Cardiolipin Biosynthesis CL(i-12:0/a-21:0/i-13:0/i-13:0) (SMP0050546, PW051454)

Organism: Homo sapiens
Category: Disease

Reactions:
1. NADH + Dihydroxyacetone phosphate + Hydrogen Ion => NAD + Glycerol 3-phosphate; catalysed by Glycerol-3-phosphate dehydrogenase [NAD(+)], cytoplasmic (GPD1)
2. Isododecanoyl-CoA + Glycerol 3-phosphate => Coenzyme A + LPA(i-12:0/0:0); catalysed by Glycerol-3-phosphate acyltransferase 1, mitochondrial (GPAM)
3. LPA(i-12:0/0:0) + Anteisoheneicosanoyl-CoA => Coenzyme A + PA(i-12:0/a-21:0); catalysed by 1-acyl-sn-glycerol-3-phosphate acyltransferase epsilon (AGPAT5)
4. Cytidine triphosphate + PA(i-12:0/a-21:0) => CDP-DG(i-12:0/a-21:0) + Pyrophosphate; catalysed by Phosphatidate cytidylyltransferase 2 (CDS2); EC 2.7.7.41
5. CDP-DG(i-12:0/a-21:0) + Glycerol 3-phosphate => Cytidine monophosphate + PGP(i-12:0/a-21:0); catalysed by CDP-diacylglycerol--glycerol-3-phosphate 3-phosphatidyltransferase, mitochondrial (PGS1); EC 2.7.8.5
6. Water + PGP(i-12:0/a-21:0) => Phosphate + PG(i-12:0/a-21:0); catalysed by Phosphatidylglycerophosphatase and protein-tyrosine phosphatase 1 (PTPMT1)
7. CDP-DG(i-13:0/i-13:0) + PG(i-12:0/a-21:0) => Cytidine monophosphate + CL(i-12:0/a-21:0/i-13:0/i-13:0); catalysed by Cardiolipin synthase (CRLS1)

Linked pathways:
Glycolysis via Dihydroxyacetone phosphate

Proteins:
Phosphatidate cytidylyltransferase 2 (CDS2, O95674); Cardiolipin synthase (CRLS1, Q9UJA2); CDP-diacylglycerol--glycerol-3-phosphate 3-phosphatidyltransferase, mitochondrial (PGS1, Q32NB8); Glycerol-3-phosphate acyltransferase 1, mitochondrial (GPAM, Q9HCL2); Glycerol-3-phosphate dehydrogenase [NAD(+)], cytoplasmic (GPD1, P21695); Phosphatidylglycerophosphatase and protein-tyrosine phosphatase 1 (PTPMT1, Q8WUK0); 1-acyl-sn-glycerol-3-phosphate acyltransferase epsilon (AGPAT5, Q9NUQ2)

Metabolites:
Anteisoheneicosanoyl-CoA; CDP-DG(i-12:0/a-21:0); CDP-DG(i-13:0/i-13:0); CL(i-12:0/a-21:0/i-13:0/i-13:0); Coenzyme A; Cytidine monophosphate; Cytidine triphosphate; Dihydroxyacetone phosphate; Glycerol 3-phosphate; Hydrogen Ion; Isododecanoyl-CoA; LPA(i-12:0/0:0); NAD; NADH; PA(i-12:0/a-21:0); PG(i-12:0/a-21:0); PGP(i-12:0/a-21:0); Phosphate; Pyrophosphate; Water

Summary:
Cardiolipin (CL) is an important component of the inner mitochondrial membrane where it constitutes about 20% of the total lipid composition. It is essential for the optimal function of numerous enzymes that are involved in mitochondrial energy metabolism. (Wikipedia) Cardiolipin biosynthesis occurs mainly in the mitochondria, but there also exists an alternative synthesis route for CDP-diacylglycerol that takes place in the endoplasmic reticulum. This second route may supplement this pathway. All membrane-localized enzymes are coloured dark green in the image. First, dihydroxyacetone phosphate (or glycerone phosphate) from glycolysis is used by the cytosolic enzyme glycerol-3-phosphate dehydrogenase [NAD(+)] to synthesize sn-glycerol 3-phosphate. Second, the mitochondrial outer membrane enzyme glycerol-3-phosphate acyltransferase esterifies an acyl-group to the sn-1 position of sn-glycerol 3-phosphate to form 1-acyl-sn-glycerol 3-phosphate (lysophosphatidic acid or LPA). Third, the enzyme 1-acyl-sn-glycerol-3-phosphate acyltransferase converts LPA into phosphatidic acid (PA or 1,2-diacyl-sn-glycerol 3-phosphate) by esterifying an acyl-group to the sn-2 position of the glycerol backbone. PA is then transferred to the inner mitochondrial membrane to continue cardiolipin synthesis. Fourth, magnesium-dependent phosphatidate cytidylyltransferase catalyzes the conversion of PA into CDP-diacylglycerol. Fifth, CDP-diacylglycerol--glycerol-3-phosphate 3-phosphatidyltransferase synthesizes phosphatidylglycerophosphate (PGP). Sixth, phosphatidylglycerophosphatase and protein-tyrosine phosphatase dephosphorylates PGP to form phosphatidylglycerol (PG). Last, cardiolipin synthase catalyzes the synthesis of cardiolipin by transferring a phosphatidyl group from a second CDP-diacylglycerol to PG. It requires a divalent metal cation cofactor. Newly synthesized cardiolipins undergo remodeling, a process carried out by the enzyme tafazzin. A mutated tafazzin gene disrupts this post-synthetic remodeling and causes Barth syndrome (BTHS), an X-linked human disease (PMID: 16973164). BTHS patients seem to lack acyl specificity and consequently, many potential cardiolipin species can exist (PMID: 16226238).

References:
PMID 16678169, PMID 21173190, PMID 22409430, PMID 18238778, PMID 16460752, PMID 24549054, PMID 7772607, PMID 14702039, PMID 17974005